Lactobacillus plantarum strain RI-147 (Tjmoutinho/Lactobacillus): Anthocyanin biosynthesis
Organism: Lactiplantibacillus plantarum
6 reactions and 1 gene.
The model file names no subsystems; reactions are grouped by the subsystem or pathway that their identifiers have in BiGG, VMH, KEGG or MetaCyc, so a group may be only a fragment of its pathway.

reaction | equation | compartment | EC | gene rule | PMID
hydroxycinnamoyl-CoA:anthocyanidin 3,5-diglucoside 5-O-glucoside-6'''-O-hydroxycinnamoyltransferase | 4-Coumaroyl-CoA + Pelargonin <=> CoA + Pelargonidin 3-O-beta-D-glucoside 5-O-(6-coumaroyl-beta-D-glucoside) | cytosol | 2.3.1.153 | 1590_._379_._peg_._1459 | -
hydroxycinnamoyl-CoA:anthocyanidin 3,5-diglucoside 5-O-glucoside-6'''-O-hydroxycinnamoyltransferase | Caffeoyl-CoA + Cyanin <=> CoA + Cyanidin 3-glucoside 5-caffeoylglucoside | cytosol | 2.3.1.153 | 1590_._379_._peg_._1459 | -
hydroxycinnamoyl-CoA:anthocyanidin 3,5-diglucoside 5-O-glucoside-6'''-O-hydroxycinnamoyltransferase | Caffeoyl-CoA + Delphin <=> CoA + Delphinidin 3-glucoside 5-caffoyl-glucoside | cytosol | 2.3.1.153 | 1590_._379_._peg_._1459 | -
hydroxycinnamoyl-CoA:anthocyanidin 3,5-diglucoside 5-O-glucoside-6'''-O-hydroxycinnamoyltransferase | 4-Coumaroyl-CoA + Delphin <=> CoA + Delphinidin 3-O-beta-D-glucoside 5-O-(6-coumaroyl-beta-D-glucoside) | cytosol | 2.3.1.153 | 1590_._379_._peg_._1459 | -
hydroxycinnamoyl-CoA:anthocyanidin 3,5-diglucoside 5-O-glucoside-6'''-O-hydroxycinnamoyltransferase | Caffeoyl-CoA + Pelargonin <=> CoA + Pelargonidin 3-glucoside 5-caffeoylglucoside | cytosol | 2.3.1.153 | 1590_._379_._peg_._1459 | -
hydroxycinnamoyl-CoA:anthocyanidin 3,5-diglucoside 5-O-glucoside-6'''-O-hydroxycinnamoyltransferase | 4-Coumaroyl-CoA + Cyanin <=> CoA + Cyanidin 3-O-beta-D-glucoside 5-O-(6-coumaroyl-beta-D-glucoside) | cytosol | 2.3.1.153 | 1590_._379_._peg_._1459 | -